Miscellaneous in Helicobacter pylori Cuz20
Subsystem of AGORA2 Helicobacter pylori Cuz20, a genome-scale metabolic model of Helicobacter pylori Cuz20, version 2.01. It holds 10 reactions and 18 genes.
Reactions are grouped by the subsystem they have in other AGORA2 strains.

1. Amide hydrolase
   Amide + H2O ⇌ R total + Ammonium  (cytoplasm)
   Genes: HPCU_RS03890

2. cyclic 2,3-diphosphoglycerate synthase
   2,3-bisphosphonato-D-glycerate(5-) + ATP + H+ ⇌ ADP + Cyclic 2,3-bisphospho-D-glycerate + phosphate  (cytoplasm)
   Genes: HPCU_RS02410

3. D-Glyceraldehyde 3-phosphate phosphatase
   L-arginine + Glyceraldehyde 3-phosphate ⇌ H+ + L-N2-(2-Carboxyethyl)arginine + phosphate  (cytoplasm)
   Genes: WP_000346515.1 or HPCU_RS03375

4. Carboxylic Acid Dissociation, EC 4.2.1.1
   CO2 + H2O ⇌ H+ + Bicarbonate  (cytoplasm)
   Genes: HPCU_RS00020 or WP_000643020.1 or HPCU_RS05905 or WP_001993161.1 or WP_000650266.1
   MetaNetX MNXR2856

5. S-Adenosyl-L-Methionine:tRNA Guanine N7-Methyltransferase;, EC 2.1.1.33
   tRNA-Containing-N7-Methylguanine + S-Adenosyl-L-homocysteine + H+ ⇌ tRNA-Guanine + S-Adenosyl-L-methionine  (cytoplasm)
   Genes: WP_001106933.1 or WP_000862774.1 or WP_014661999.1
   Rhea 42711; KEGG R00600

6. alcohol:NAD+ oxidoreductase
   2-Hydroxymethylnaphthalene + NAD+ ⇌ 2-Naphthaldehyde + H+ + NADH  (cytoplasm)
   Genes: HPCU_RS05470

7. alcohol:NAD+ oxidoreductase
   1-Hydroxymethylnaphthalene + NAD+ ⇌ 1-Naphthaldehyde + H+ + NADH  (cytoplasm)
   Genes: HPCU_RS05470

8. primary_alcohol:NAD+ oxidoreductase
   Primary alcohol + NAD+ ⇌ Aldehyde + H+ + NADH  (cytoplasm)
   Genes: HPCU_RS05470

9. Peroxidase (Multiple Substrates), EC 1.11.1.21, 1.11.1.6, 1.11.1.7
   Hydrogen peroxide + methanol → formaldehyde + 2 H2O  (cytoplasm)
   Genes: HPCU_RS02570 or HPCU_RS04490 or WP_000719630.1 or WP_000247316.1 or WP_000961651.1
   Rhea 30694; KEGG R00602; MetaNetX MNXR103159

10. Secondary_alcohol:NAD+ oxidoreductase
   Secondary alcohol + NAD+ ⇌ H+ + Ketone + NADH  (cytoplasm)
   Genes: HPCU_RS05470